One subsystem of AGORA2 Lactobacillus gasseri ATCC 33323, a genome-scale metabolic model of Lactobacillus gasseri ATCC 33323, version 2.01: 13 reactions and 3 genes.
Reactions are grouped by the subsystem they have in other AGORA2 strains.

1. Cobinamide adenyltransferase, EC 2.5.1.17
   ATP + Cobinamide + H+ ⇌ Adenosyl cobinamide + triphosphate(5-)  (cytoplasm)
   Genes: 324831.17.peg.1494

2. Adenosyl cobinamide kinase (GTP), EC 2.7.1.156
   Adenosyl cobinamide + GTP → Adenosyl cobinamide phosphate + GDP + H+  (cytoplasm)

3. Adenosyl cobinamide phosphate guanyltransferase, EC 2.7.1.156
   Adenosyl cobinamide phosphate + GTP + H+ → Adenosine-GDP-cobinamide + Diphosphate  (cytoplasm)

4. Adenosylcobalamin 5-phosphate synthase, EC 3.1.3.73
   Adenosine-GDP-cobinamide + N1-(alpha-D-ribosyl)-5,6-dimethylbenzimidazole → Adenosylcobalamin + GMP + H+  (cytoplasm)

5. cob(I)alamin adenosyltransferase, EC 2.5.1.17
   ATP + Cob(I)alamin + H+ ⇌ Adenosylcobalamin + triphosphate(5-)  (cytoplasm)
   Genes: 324831.17.peg.1494

6. Oxygen Independent coproporphyrinogen-III oxidase, EC 1.3.99.22
   2 S-Adenosyl-L-methionine + Coproporphyrinogen III → 2 CO2 + 2 5-Deoxyadenosine + 2 L-methionine + Protoporphyrinogen IX  (cytoplasm)

7. protoporphyrinogen oxidase (anaerobic), EC 1.3.3.4
   3 Fumarate + Protoporphyrinogen IX → Protoporphyrin + 3 Succinate  (cytoplasm)

8. cob(I)yrinic acid a,c-diamide adenosyltransferase, EC 2.5.1.17
   ATP + Cob(I)yrinate a,c diamide + H+ → Adenosyl cobyrinate diamide + triphosphate(5-)  (cytoplasm)
   Genes: 324831.13.1489_31.peg

9. adenosylcobyric acid synthase (glutamine-hydrolysing), EC 6.3.5.10
   Adenosyl cobyrinate diamide + 4 ATP + 4 L-glutamine + 4 H2O → adenosyl-cobyric acid + 4 ADP + 4 L-glutamate + 4 H+ + 4 phosphate  (cytoplasm)
   Genes: 324831.13.1710.peg

10. alpha-ribazole 5-phosphate phosphatase, EC 3.1.3.-
   N1-(5-Phospho-alpha-D-ribosyl)-5,6-dimethylbenzimidazole + H2O → phosphate + N1-(alpha-D-ribosyl)-5,6-dimethylbenzimidazole  (cytoplasm)

11. uroporphyrinogen methyltransferase, EC 2.1.1.107
   2 S-Adenosyl-L-methionine + Uroporphyrinogen III → 2 S-Adenosyl-L-homocysteine + dihydrosirohydrochlorin + H+  (cytoplasm)

12. sirohydrochlorin dehydrogenase (NAD), EC 1.3.1.76, 2.1.1.107
   dihydrosirohydrochlorin + NAD+ → H+ + NADH + sirohydrochlorin  (cytoplasm)

13. sirohydrochlorin ferrochelatase, EC 2.1.1.107, 1.3.1.76, 4.99.1.4
   Fe2+ + sirohydrochlorin → 3 H+ + Siroheme  (cytoplasm)

Subsystem: Vitamin B12 metabolism